One subsystem of AGORA2 Bacteroides ovatus 3 8 47FAA, a genome-scale metabolic model of Bacteroides ovatus 3 8 47FAA, version 2.01: 7 reactions.

1. Chondroitin sulfate lyase ABC, CS_A, periplasmatic
   chondroitin sulfate A (GalNAc4S-GlcA) proteoglycan + 2 H2O -> 2 Dimer GalNAc4S-GlcA + Not degradable product CSABCPASE_A/B, Gal4S-Gal-Xyl-L-Ser-protein  (periplasm)

2. chondro-4-sulfatase, periplasmatic
   Dimer GalNAc4S-GlcA + H2O -> Dimer GalNAc-GlcA + H+ + sulfate  (periplasm)

3. beta-glucuronidase/ chondroitinase, periplasmatic
   Dimer GalNAc-GlcA + H2O -> N-acetyl-D-galactosamine + D-glucuronate  (periplasm)

4. Chondroitin sulfate lyase ABC, CS_B, periplasmatic
   chondroitin sulfate B / dermatan sulfate (IdoA2S-GalNAc4S) proteoglycan + 2 H2O -> Dimer GalNAc4S-GlcA + Not degradable product CSABCPASE_A/B, Gal4S-Gal-Xyl-L-Ser-protein + Dimer GalNAc4S-IdoA2S  (periplasm)

5. chondro-4-sulfatase, periplasmatic
   Dimer GalNAc4S-IdoA2S + H2O -> Dimer GalNAc-IdoA2S + H+ + sulfate  (periplasm)

6. Chondroitin sulfate lyase ABC, CS_C, periplasmatic
   chondroitin sulfate C (GalNAc6S-GlcA) proteoglycan + 2 H2O -> 2 Dimer GalNAc6S-GlcA + Not degradable product CSABCPASE_C, Gal6S-Gal-Xyl-L-Ser-protein  (periplasm)

7. chondro-6-sulfatase, periplasmatic
   Dimer GalNAc6S-GlcA + H2O -> Dimer GalNAc-GlcA + H+ + sulfate  (periplasm)

Subsystem: Chondroitin sulfate degradation